Fatty acid activation in an organism or community that the file does not name
Subsystem of SRR9205963.asm1 (Gibbons-Lab/2021_microbiome_course_data), a genome-scale metabolic model of an organism or community that the file does not name. It holds 5 reactions and 5 genes.
The model file names no subsystems; reactions are grouped by the subsystem or pathway that their identifiers have in BiGG, VMH, KEGG or MetaCyc, so a group may be only a fragment of its pathway.

- ATP + CoA + Hexadecanoate (n-C16:0) -> AMP + Palmitoyl-CoA (n-C16:0CoA) + Diphosphate in the cytosol. Fatty acid  CoA ligase  hexadecanoate (EC 6.2.1.3), encoded by k141_61_41 or k141_62_73 or k141_63_53 or k141_67_32 or k141_72_28. Rhea 30751, 30752; KEGG R01280; MetaNetX MNXR99153.
- ATP + CoA + Hexadecenoate (n-C16:1) -> AMP + Hexadecenoyl-CoA (n-C16:1CoA) + Diphosphate in the cytosol. Fatty acid  CoA ligase  hexadecenoate, encoded by k141_61_41 or k141_62_73 or k141_63_53 or k141_67_32 or k141_72_28. MetaNetX MNXR99156.
- ATP + CoA + Octadecanoate (n-C18:0) -> AMP + Diphosphate + Stearoyl-CoA (n-C18:0CoA) in the cytosol. Fatty acid  CoA ligase  octadecanoate (EC 6.2.1.3), encoded by k141_61_41 or k141_62_73 or k141_67_32 or k141_72_28. Rhea 33615, 33616; MetaNetX MNXR99164.
- ATP + CoA + Octadecenoate (n-C18:1) -> AMP + Octadecenoyl-CoA (n-C18:1CoA) + Diphosphate in the cytosol. Fatty acid  CoA ligase  octadecenoate, encoded by k141_61_41 or k141_62_73 or k141_63_53 or k141_67_32 or k141_72_28. MetaNetX MNXR99168.
- ATP + CoA + Octanoate (n-C8:0) -> AMP + Octanoyl-CoA (n-C8:0CoA) + Diphosphate in the cytosol. Fatty-acid--CoA ligase (octanoate) (EC 6.2.1.3), encoded by k141_61_41 or k141_62_73 or k141_72_28. Rhea 33631, 33632; MetaNetX MNXR99205.